Lactobacillus reuteri strain KLR3002 (Tjmoutinho/Lactobacillus): Glycine, serine and threonine metabolism
Organism: Limosilactobacillus reuteri
9 reactions and 12 genes.
The model file names no subsystems; reactions are grouped by the subsystem or pathway that their identifiers have in BiGG, VMH, KEGG or MetaCyc, so a group may be only a fragment of its pathway.

1. ATP:L-aspartate 4-phosphotransferase (rxn00337_c), EC 2.7.2.4
   ATP + L-Aspartate <=> ADP + 4-Phospho-L-aspartate  (cytosol)
   Genes: 1598_._299_._peg_._625

2. L-Aspartate-4-semialdehyde:NADP+ oxidoreductase (phosphorylating) (rxn01643_c), EC 1.2.1.11
   NADPH + H+ + 4-Phospho-L-aspartate => NADP + Phosphate + L-Aspartate4-semialdehyde  (cytosol)
   Genes: 1598_._299_._peg_._632 or 1598_._299_._peg_._632

3. ATP:(R)-glycerate 3-phosphotransferase (rxn01102_c), EC 2.7.1.31
   ATP + Glycerate <=> ADP + H+ + 3-Phosphoglycerate  (cytosol)
   Genes: 1598_._299_._peg_._635

4. rxn12191 (rxn12191_c), EC 1.1.1.-, 1.1.1.1
   NADP + Choline <=> NADPH + H+ + Betaine aldehyde  (cytosol)
   Genes: 1598_._299_._peg_._1251 or 1598_._299_._peg_._1625 or 1598_._299_._peg_._1664 or 1598_._299_._peg_._726

5. choline dehydrogenase (rxn10770_c), EC 1.1.1.1
   NAD + Choline <=> NADH + H+ + Betaine aldehyde  (cytosol)
   Genes: 1598_._299_._peg_._1251 or 1598_._299_._peg_._1625 or 1598_._299_._peg_._1664 or 1598_._299_._peg_._726

6. L-cystathionine cysteine-lyase (deaminating; 2-oxobutanoate-forming) (rxn00742_c), EC 4.4.1.1
   H2O + Cystathionine => NH3 + L-Cysteine + 2-Oxobutyrate  (cytosol)
   Genes: 1598_._299_._peg_._1282

7. L-serine ammonia-lyase (rxn00165_c), EC 4.2.1.13, 4.3.1.17, 4.3.1.19
   L-Serine => NH3 + Pyruvate  (cytosol)
   Genes: 1598_._299_._peg_._969 and 1598_._299_._peg_._970

8. 5,10-Methylenetetrahydrofolate:glycine hydroxymethyltransferase (rxn00692_c), EC 2.1.2.1
   H2O + Glycine + 5-10-Methylenetetrahydrofolate <=> L-Serine + Tetrahydrofolate  (cytosol)
   Genes: 1598_._299_._peg_._856

9. S-aminomethyldihydrolipoylprotein:(6S)-tetrahydrofolate aminomethyltransferase (ammonia-forming) (rxn06600_c), EC 2.1.2.10
   Tetrahydrofolate + S-Aminomethyldihydrolipoylprotein => NH3 + 5-10-Methylenetetrahydrofolate + Dihydrolipolprotein  (cytosol)
   Genes: 1598_._299_._peg_._710